kegg_model (ArnaudBelcour/kegg2bipartitegraph): Pentose and glucuronate interconversions
Organism: an organism or community that the file does not name
87 reactions and 101 genes.

- 3,6-Anhydro-alpha-L-galactopyranose + NADP+ + H2O → 3,6-Anhydro-L-galactonate + NADPH + H+ in the cytosol. 3,6-anhydro-alpha-L-galactopyranose:NADP+ 1-oxidoredutase, encoded by K20548.
- 3,6-Anhydro-L-galactonate → 2-Dehydro-3-deoxy-L-galactonate in the cytosol. 3,6-anhydro-L-galactonate lyase (ring-opening), encoded by K20549.
- 2-Dehydro-3-deoxy-L-galactonate → Pyruvate + L-Glyceraldehyde in the cytosol. 2-dehydro-3-deoxy-L-galactonate L-glyceraldehyde-lyase (pyruvate-forming), encoded by K18103.
- L-Glyceraldehyde + NADPH + H+ → Glycerol + NADP+ in the cytosol. glycerol:NADP+ oxidoreductase (D/L-glyceraldehyde-forming), encoded by K18107.
- 2-Dehydro-3-deoxy-L-galactonate + NAD+ → (4S)-4,6-Dihydroxy-2,5-dioxohexanoate + NADH + H+ in the cytosol. 2-dehydro-3-deoxy-L-galactonate:NAD+ 5-oxidoreductase, encoded by K28749.
- D-Mannonate + NAD+ → D-Fructuronate + NADH + H+ in the cytosol. D-mannonate:NAD+ 5-oxidoreductase, encoded by K00040.
- Xylitol + NADP+ → D-Xylose + NADPH + H+ in the cytosol. xylitol:NADP+ oxidoreductase, encoded by K00011 or K17743 or K26066.
- D-Xylose + NADP+ → D-Xylonolactone + NADPH + H+ in the cytosol. D-xylose:NADP+ 1-oxidoreductase, encoded by K00078 or K14273 or K28750.
- D-Xylonolactone + H2O → D-Xylonate in the cytosol. D-xylono-1,5-lactone lactonohydrolase, encoded by K14274.
- D-Xylonate → 2-Dehydro-3-deoxy-D-xylonate + H2O in the cytosol. D-xylonate hydro-lyase, encoded by K14275 or K22186 or K22396.
- 2-Dehydro-3-deoxy-D-xylonate → Pyruvate + Glycolaldehyde in the cytosol. 2-dehydro-3-deoxy-D-pentonate glycolaldehyde-lyase (pyruvate-forming), encoded by K22397.
- 2-Dehydro-3-deoxy-D-xylonate → 2,5-Dioxopentanoate + H2O in the cytosol. 2-dehydro-3-deoxy-D-arabinonate hydro-lyase (2,5-dioxopentanoate-forming), encoded by K14259.
- 2,5-Dioxopentanoate + NAD+ + H2O → 2-Oxoglutarate + NADH + H+ in the cytosol. 2,5-dioxopentanoate:NAD+ 5-oxidoreductase, encoded by K22187.
- 2,5-Dioxopentanoate + NADP+ + H2O → 2-Oxoglutarate + NADPH + H+ in the cytosol. 2,5-dioxopentanoate:NADP+ 5-oxidoreductase, encoded by K00128 or K13877 or K19588.
- D-Xylose + NAD+ → D-Xylonolactone + NADH + H+ in the cytosol. D-xylose:NAD+ 1-oxidoreductase, encoded by K14273 or K22185.
- D-Xylose + NADP+ → D-Xylono-1,4-lactone + NADPH + H+ in the cytosol. D-xylose:NADP+ 1-oxidoreductase (D-xylono-1,4-lactone-forming), encoded by K24442.
- D-Xylono-1,4-lactone + H2O → D-Xylonate in the cytosol. D-xylono-1,4-lactone lactonohydrolase, encoded by K24443.
- D-Xylose → D-Xylulose in the cytosol. D-xylose aldose-ketose-isomerase, encoded by K01805.
- D-Xylulose → D-Lyxose in the cytosol. D-lyxose aldose-ketose-isomerase, encoded by K09988.
- ATP + D-Xylulose → ADP + D-Xylulose 5-phosphate in the cytosol. ATP:D-xylulose 5-phosphotransferase, encoded by K00854.
- Xylitol + NADP+ → L-Xylulose + NADPH + H+ in the cytosol. xylitol:NADP+ 4-oxidoreductase (L-xylulose-forming), encoded by K03331 or K25879 or K28606.
- L-Xylulose → L-Lyxose in the cytosol. L-lyxose aldose-ketose-isomerase, encoded by K01820.
- ATP + L-Xylulose → ADP + L-Xylulose 1-phosphate in the cytosol. ATP:L-xylulose 1-phosphotransferase, encoded by K00848.
- L-Xylulose 1-phosphate → Glycerone phosphate + Glycolaldehyde in the cytosol. L-xylulose 1-phosphate glycolaldehyde-lyase (glycerone-phosphate-forming), encoded by K01629.
- ATP + L-Xylulose → ADP + L-Xylulose 5-phosphate in the cytosol. ATP:L-xylulose 5-phosphotransferase, encoded by K00880.
- D-Ribitol 5-phosphate + NAD+ → D-Ribulose 5-phosphate + NADH + H+ in the cytosol. D-ribitol-5-phosphate:NAD+ 2-oxidoreductase, encoded by K21680.
- D-Ribulose 5-phosphate → D-Xylulose 5-phosphate in the cytosol. D-ribulose-5-phosphate 3-epimerase, encoded by K01783.
- L-Galactonate + NADP+ → D-Galacturonate + NADPH + H+ in the cytosol. L-galactonate:NADP+ oxidoreductase, encoded by K18106 or K19634 or K19642.
- D-Galacturonate → D-Tagaturonate in the cytosol. D-galacturonate aldose-ketose-isomerase, encoded by K01812.
- D-Tagaturonate → D-Fructuronate in the cytosol. D-tagaturonate 3-epimerase, encoded by K21619.
- 3,6-Anhydro-alpha-L-galactopyranose + NAD+ + H2O → 3,6-Anhydro-L-galactonate + NADH + H+ in the cytosol. 3,6-anhydro-alpha-L-galactopyranose:NAD+ 1-oxidoredutase, encoded by K20548.
- Ribitol + 2 Ferricytochrome c → D-Ribulose + 2 Ferrocytochrome c + 2 H+ in the cytosol. ribitol:ferricytochrome-c 2-oxidoreductase, no gene assigned.
- ATP + D-Ribulose → ADP + D-Ribulose 1-phosphate in the cytosol. ATP:D-ribulose 1-phosphotransferase, encoded by K00879.
- D-Ribulose 1-phosphate → Glycerone phosphate + Glycolaldehyde in the cytosol. D-ribulose 1-phosphate glycolaldehyde-lyase (glycerone-phosphate-forming), encoded by K01628 or K01636.
- ATP + D-Ribulose → ADP + D-Ribulose 5-phosphate in the cytosol. ATP:D-ribulose 5-phosphotransferase, encoded by K00853 or K00875 or K22935 or K24707.
- L-Gulonate + NADP+ → D-Glucuronate + NADPH + H+ in the cytosol. L-gulonate:NADP+ 6-oxidoreductase, encoded by K00002.
- ATP + D-Glucuronate → ADP + D-Glucuronate 1-phosphate in the cytosol. ATP:D-glucuronate 1-phosphotransferase, encoded by K16190.
- UTP + D-Glucuronate 1-phosphate → Diphosphate + UDP-glucuronate in the cytosol. UTP:1-phospho-alpha-D-glucuronate uridylyltransferase, encoded by K12447.
- UDP-glucuronate + ROH → UDP + beta-D-Glucuronoside in the cytosol. UDPglucuronate beta-D-glucuronosyltransferase (acceptor-unspecific), encoded by K00699.
- H2O + beta-D-Glucuronoside → D-Glucuronate + Alcohol in the cytosol. beta-D-glucuronoside glucuronosohydrolase, encoded by K01195 or K14756.
- D-Glucuronate → D-Fructuronate in the cytosol. D-glucuronate aldose-ketose-isomerase, encoded by K01812.
- D-Arabitol + NAD+ → D-Ribulose + NADH + H+ in the cytosol. D-arabinitol:NAD+ 2-oxidoreductase (D-ribulose-forming), encoded by K17738.
- L-Arabitol + NADP+ → L-Arabinose + NADPH + H+ in the cytosol. L-arabitol:NADP+ 1-oxidoreductase, encoded by K00011 or K26066.
- L-Arabinose → L-Ribulose in the cytosol. L-arabinose aldose-ketose-isomerase, encoded by K01804.
- ATP + L-Ribulose → ADP + L-Ribulose 5-phosphate in the cytosol. ATP:L-ribulose 5-phosphotransferase, encoded by K00853 or K24707.
- L-Ribulose 5-phosphate → L-Xylulose 5-phosphate in the cytosol. L-ribulose-5-phosphate 3-epimerase;, encoded by K03079.
- L-Ribulose 5-phosphate → D-Xylulose 5-phosphate in the cytosol. L-ribulose-5-phosphate 4-epimerase, encoded by K03077.
- Xylitol + NAD+ → L-Xylulose + NADH + H+ in the cytosol. xylitol:NAD oxidoreductase, no gene assigned.
- UTP + D-Glucose 1-phosphate → Diphosphate + UDP-glucose in the cytosol. UTP:alpha-D-glucose-1-phosphate uridylyltransferase, encoded by K00963 or K12447 or K22920 or K28660.
- UDP-glucose + H2O + 2 NAD+ → UDP-glucuronate + 2 NADH + 2 H+ in the cytosol. UDP-glucose:NAD+ 6-oxidoreductase, encoded by K00012.
- D-Arabitol + NAD+ → D-Xylulose + NADH + H+ in the cytosol. D-arabinitol:NAD 4-oxidoreductase, encoded by K00007.
- D-Ribitol 5-phosphate + NADP+ → D-Ribulose 5-phosphate + NADPH + H+ in the cytosol. D-ribitol-5-phosphate:NADP+ 2-oxidoreductase, encoded by K05352 or K21680 or K21681.
- L-Arabitol + NAD+ → L-Arabinose + NADH + H+ in the cytosol. L-arabitol:NAD+ 1-oxidoreductase, encoded by K00011 or K25881.
- L-Arabitol + NAD+ → L-Ribulose + NADH + H+ in the cytosol. L-arabitol:NAD+ 2-oxidoreductase (L-ribulose-forming), no gene assigned.
- D-Arabitol + NADP+ → D-Ribulose + NADPH + H+ in the cytosol. D-arabinitol:NADP+ oxidoreductase, encoded by K17818.
- D-Arabitol + NADP+ → D-Xylulose + NADPH + H+ in the cytosol. D-arabinitol:NADP+ oxidoreductase, encoded by K17818.
- Ribitol + NAD+ → D-Ribulose + NADH + H+ in the cytosol. ribitol:NAD+ 2-oxidoreductase, encoded by K00039.
- D-Mannonate → 2-Dehydro-3-deoxy-D-gluconate + H2O in the cytosol. D-mannonate hydro-lyase, encoded by K01686 or K08323.
- 2-Dehydro-3-deoxy-D-gluconate + NAD+ → (4S)-4,6-Dihydroxy-2,5-dioxohexanoate + NADH + H+ in the cytosol. 2-dehydro-3-deoxy-D-gluconate:NAD+ 5-oxidoreductase, encoded by K00065.
- CTP + D-Ribitol 5-phosphate → Diphosphate + CDP-ribitol in the cytosol. CTP:D-ribitol-5-phosphate cytidylyltransferase, encoded by K21030 or K21031 or K21681.
- Pectin + H2O → Methanol + Pectate in the cytosol. pectin pectylhydrolase, encoded by K01051.
- Pectate → 4-(4-Deoxy-alpha-D-gluc-4-enuronosyl)-D-galacturonate + Pectate in the cytosol. (1->4)-alpha-D-galacturonan reducing-end-disaccharide-lyase, encoded by K01728 or K01731 or K19551 or K22539 or K22994.
- Pectate + H2O → D-Galacturonate + Pectate in the cytosol. poly(1,4-alpha-D-galacturonate) galacturonohydrolase, encoded by K01184 or K01213.
- Pectate + H2O → Digalacturonate + Pectate in the cytosol. poly(1,4-alpha-D-galacturonate) glycanohydrolase, encoded by K01184.
- Digalacturonate + H2O → 2 D-Galacturonate in the cytosol. rxn05122, encoded by K01213 or K22933.
- Digalacturonate → 4-Deoxy-L-threo-hex-4-enopyranuronate + D-Galacturonate in the cytosol. R13198, encoded by K01730.
- 4-Deoxy-L-threo-hex-4-enopyranuronate → 5-Dehydro-4-deoxy-D-glucuronate in the cytosol. 4,5-unsaturated pyranuronate lyase (ring-opening), encoded by K26933.
- 5-Dehydro-4-deoxy-D-glucuronate → (4S)-4,6-Dihydroxy-2,5-dioxohexanoate in the cytosol. 5-dehydro-4-deoxy-D-glucuronate ketol-isomerase, encoded by K01815.
- 4-(4-Deoxy-alpha-D-gluc-4-enuronosyl)-D-galacturonate → 2 5-Dehydro-4-deoxy-D-glucuronate in the cytosol. 4-(4-deoxy-alpha-D-galact-4-enuronosyl)-D-galacturonate lyase, encoded by K01730.
- Xylitol + Oxygen → D-Xylose + Hydrogen peroxide in the cytosol. xylitol:oxygen oxidoreductase, encoded by K00594.
- D-Altronate → 2-Dehydro-3-deoxy-D-gluconate + H2O in the cytosol. D-altronate hydro-lyase (2-dehydro-3-deoxy-D-gluconate-forming), encoded by K01685 or K16849 or K16850.
- L-Arabitol + NAD+ → L-Xylulose + NADH + H+ in the cytosol. L-arabinitol:NAD+ 4-oxidoreductase (L-xylulose-forming), encoded by K25880.
- D-Altronate + NAD+ → D-Tagaturonate + NADH + H+ in the cytosol. D-altronate:NAD+ 3-oxidoreductase, encoded by K00041.
- Xylitol + NAD+ → D-Xylulose + NADH + H+ in the cytosol. xylitol:NAD+ 2-oxidoreductase (D-xylulose-forming), encoded by K00008 or K05351.
- L-Gulonate + NAD+ → 3-Dehydro-L-gulonate + NADH + H+ in the cytosol. L-gulonate:NAD+ 3-oxidoreductase, encoded by K13247.
- 3-Dehydro-L-gulonate + NADP+ → (4R,5S)-4,5,6-Trihydroxy-2,3-dioxohexanoate + NADPH + H+ in the cytosol. 3-dehydro-L-gulonate:NADP+ 2-oxidoreductase, encoded by K08092.
- (4R,5S)-4,5,6-Trihydroxy-2,3-dioxohexanoate + H2O → L-Xylonate + CO2 in the cytosol. rxn03111, no gene assigned.
- (4R,5S)-4,5,6-Trihydroxy-2,3-dioxohexanoate + H2O → L-Lyxonate + CO2 in the cytosol. rxn03274, no gene assigned.
- 3-Dehydro-L-gulonate + NAD+ → (4R,5S)-4,5,6-Trihydroxy-2,3-dioxohexanoate + NADH + H+ in the cytosol. 3-dehydro-L-gulonate:NAD+ 2-oxidoreductase, encoded by K08092.
- 3-Dehydro-L-gulonate + ATP → 3-Dehydro-L-gulonate 6-phosphate + ADP in the cytosol. ATP:3-dehydro-L-gulonate 6-phosphotransferase, encoded by K00880.
- 3-Dehydro-L-gulonate 6-phosphate + H+ → L-Xylulose 5-phosphate + CO2 in the cytosol. 3-dehydro-L-gulonate-6-phosphate carboxy-lyase, encoded by K03078.
- 3-Dehydro-L-gulonate → L-Xylulose + CO2 in the cytosol. 3-dehydro-L-gulonate carboxy-lyase, encoded by K28954.
- L-Gulonate + NAD+ → D-Fructuronate + NADH + H+ in the cytosol. L-gulonate:NAD+ 5-oxidoreductase, encoded by K08322.
- L-Galactonate → 2-Dehydro-3-deoxy-L-galactonate + H2O in the cytosol. L-galactonate hydro-lyase (2-dehydro-3-deoxy-L-galactonate-forming), encoded by K18102.
- L-Galactonate + NAD+ → D-Galacturonate + NADH + H+ in the cytosol. L-galactonate:NAD+ oxidoreductase, encoded by K18106.
- Xylitol + NAD+ → D-Xylose + NADH + H+ in the cytosol. xylitol:NAD+ oxidoreductase, encoded by K17743.
- D-Arabinose → D-Ribulose in the cytosol. D-arabinose aldose-ketose-isomerase, encoded by K01818.

Genes: K20548, K01815, K00040, K00011, K17743, K26066, K01628, K01636, K03331, K25879, K28606, K03078, K14274, K21680, K18106, K19634, K19642, K26933, K09988, K22397, K01195, K14756, K22187, K00002, K01629, K01728, K01731, K19551, K22539, K22994, K17738, K01783, K00078, K14273, K28750, K18103, K00854, K22185, K00065, K20549, K01213, K22933, K00963, K12447, K22920, K28660, K16190, K24442, K14275, K22186, K22396, K00699, K14259, K00007, K00012, K01805, K18107, K00853, K24707, K05352, K21681, K25881, K21619, K03079, K00879, K17818, K28749, K00039, K01820, K08092, K01812, K24443, K01686, K08323, K00128, K13877, K19588, K21030, K21031, K01184, K01051, K01730, K00594, K03077, K01804, K01685, K16849, K16850, K00848, K00880, K25880, K00041, K00008, K05351, K13247, K08322, K00875, K22935, K28954, K18102, K01818